Transport of unknown mechanism in an organism or community that the file does not name
Subsystem of B_bin.31 (SizheQiu/OralMicroIX), a genome-scale metabolic model of an organism or community that the file does not name. It holds 6 reactions.
The model file names no subsystems; reactions are grouped by the subsystem or pathway that their identifiers have in BiGG, VMH, KEGG or MetaCyc, so a group may be only a fragment of its pathway.

reaction | equation | compartment | EC | gene rule | PMID
BTNTe: Release of biotin across the basolatral membrane | Biotin [cytosol] <-> Biotin [extracellular space] | several | - | - | -
DH23t | 2,3-Dihydroxybenzoate [cytosol] + H+ [cytosol] -> 2,3-dihydroxybenzoate [extracellular space] | several | - | - | -
HAMt | Hydroxylamine [extracellular space] -> Hydroxylamine [cytosol] | several | - | - | -
ICAPt | Isocaproate [cytosol] -> Isocaproate [extracellular space] | several | - | - | -
SUCCt: Succinate transport via diffusion | Succinate [extracellular space] <-> Succinate [cytosol] | several | - | - | -
THMtrbc: Thiamine transprot (passive - red blood cell) | Thiamin [extracellular space] <-> Thiamin [cytosol] | several | - | - | -